# De Novo Triacylglycerol Biosynthesis TG(20:1(11Z)/22:4(7Z,10Z,13Z,16Z)/22:1(13Z)) (PW138004)

Organism: Mus musculus
Category: Metabolic
Propagated by homology from PW023743

## Summary
A triglyceride (TG, triacylglycerol, TAG, or triacylglyceride) is an ester derived from glycerol and three fatty acids. Triglycerides are the main constituents of body fat in humans and other animals, as well as vegetable fat. They are also present in the blood to enable the bidirectional transference of adipose fat and blood glucose from the liver, and are a major component of human skin oils. (Wikipedia) De novo biosynthesis of triglycerides is also known as the phosphatidic acid pathway, and it is mainly associated with the liver and adipose tissue. All membrane-localized enzymes are coloured dark green in the image. First, dihydroxyacetone phosphate (or glycerone phosphate) from glycolysis is used by the cytosolic enzyme glycerol-3-phosphate dehydrogenase [NAD(+)] to synthesize sn-glycerol 3-phosphate. Second, the mitochondrial outer membrane enzyme glycerol-3-phosphate acyltransferase esterifies an acyl-group to the sn-1 position of sn-glycerol 3-phosphate to form 1-acyl-sn-glycerol 3-phosphate (lysophosphatidic acid or LPA). The next three steps are localized to the endoplasmic reticulum membrane. The enzyme 1-acyl-sn-glycerol-3-phosphate acyltransferase converts LPA into phosphatidic acid (1,2-diacyl-sn-glycerol 3-phosphate) by esterifying an acyl-group to the sn-2 position of the glycerol backbone. Next, magnesium-dependent phosphatidate phosphatase catalyzes the conversion of phosphatidic acid into diacylglycerol. Last, the enzyme diacylglycerol O-acyltransferase synthesizes triacylglycerol from diacylglycerol and a fatty acyl-CoA.

## Reactions among these elements
1. Dihydroxyacetone phosphate + NADH => Glycerol 3-phosphate + NAD; enzyme: Glycerol-3-phosphate dehydrogenase [NAD(+)], cytoplasmic (Gpd1)
2. Gondoyl-CoA + Glycerol 3-phosphate => Coenzyme A + LysoPA(20:1(11Z)/0:0); enzyme: Glycerol-3-phosphate acyltransferase (Gpam)
3. LysoPA(20:1(11Z)/0:0) + Adrenoyl-CoA => Coenzyme A + PA(20:1(11Z)/22:4(7Z,10Z,13Z,16Z)); enzyme: 1-Acyl-sn-glycerol-3-phosphate acyltransferase (Agpat2)
4. PA(20:1(11Z)/22:4(7Z,10Z,13Z,16Z)) + Water => DG(20:1(11Z)/22:4(7Z,10Z,13Z,16Z)/0:0) + Phosphate; enzyme: Phosphatidate phosphatase (Lpin1)
5. DG(20:1(11Z)/22:4(7Z,10Z,13Z,16Z)/0:0) + Erucoyl-CoA => TG(20:1(11Z)/22:4(7Z,10Z,13Z,16Z)/22:1(13Z)) + Coenzyme A; enzyme: Diacylglycerol O-acyltransferase

## Proteins
Glycerol-3-phosphate dehydrogenase [NAD(+)], cytoplasmic (Gpd1, P13707); Glycerol-3-phosphate dehydrogenase [NAD(+)], cytoplasmic (Gpd1, Q5DTS5); Glycerol-3-phosphate acyltransferase; 1-acyl-sn-glycerol-3-phosphate acyltransferase

## Genes in the diagram
Gpam, Agpat1, Lpin1, Dgat1

## Metabolites
Adrenoyl-CoA; Coenzyme A; DG(20:1(11Z)/22:4(7Z,10Z,13Z,16Z)/0:0); Dihydroxyacetone phosphate; Erucoyl-CoA; Glycerol 3-phosphate; Gondoyl-CoA; Hydrogen Ion; LysoPA(20:1(11Z)/0:0); NAD; NADH; PA(20:1(11Z)/22:4(7Z,10Z,13Z,16Z)); Phosphate; TG(20:1(11Z)/22:4(7Z,10Z,13Z,16Z)/22:1(13Z)); Water